One subsystem of AGORA 1.03 Capnocytophaga sputigena ATCC 33612, a genome-scale metabolic model of Capnocytophaga sputigena ATCC 33612: 8 reactions and 9 genes.

reaction | equation | compartment | EC | gene rule | PMID
2-Hydroxybutyrate:NAD+ Oxidoreductase | 2-Hydroxybutyrate + NAD+ <=> 2-Oxobutanoate + H+ + NADH | cytosol | 1.1.1.27 | g.2243.peg.2198 | -
Acetoacetyl Coenzyme A:Acetate Coa-Transferase | acetoacetate + ATP + CoA => Acetoacetyl-CoA + AMP + Diphosphate | cytosol | 6.2.1.16 | g.2243.peg.2267 or (unknown gene and (g.2243.peg.2267 or g.2243.peg.2333 or g.2243.peg.249)) | -
(S)-Methylmalonyl-CoA hydrolase | H2O + (S)-methylmalonyl-CoA(5-) => Methylmalonate + CoA + H+ | cytosol | - | g.2243.peg.173 | -
3-Oxopropanoate:NADP+ oxidoreductase (decarboxylating, CoA-acetylating) | CoA + 3-oxopropanoate + NADP+ <=> H+ + Malonyl-CoA + NADPH | cytosol | - | g.2243.peg.1004 | -
Malonyl CoA pyruvate carboxytransferase | Malonyl-CoA + pyruvate <=> Acetyl-CoA + Oxaloacetate | cytosol | - | g.2243.peg.121 | -
S 2 Methyl 3 oxopropanoyl CoA pyruvate carboxyltransferase | (S)-methylmalonyl-CoA(5-) + pyruvate <=> Oxaloacetate + Propanoyl-CoA | cytosol | - | g.2243.peg.121 | -
Phosphate acetyltransferase | phosphate + Propanoyl-CoA => CoA + Propanoyl phosphate | cytosol | 2.3.1.222, 2.3.1.8 | g.2243.peg.831 | -
Propionate kinase | ADP + Propanoyl phosphate <=> ATP + propionate | cytosol | 2.7.2.15 | g.2243.peg.994 | -

Genes: g.2243.peg.2198, g.2243.peg.2267, g.2243.peg.2333, g.2243.peg.249, g.2243.peg.121, g.2243.peg.173, g.2243.peg.1004, g.2243.peg.994, g.2243.peg.831

Subsystem: Propanoate metabolism